uracil degradation I (reductive) in an organism or community that the file does not name
Subsystem of GCA_036503815.1 (dienerlab/2026_strain_course), a genome-scale metabolic model of an organism or community that the file does not name. It holds 11 reactions and 6 genes.

reaction | equation | compartment | EC | gene rule | PMID
5,6-Dihydrouracil:NADP+ oxidoreductase | NADP + Hydrouracil <=> H+ + NADPH + Uracil | cytosol | 1.3.1.2 | AP027764_1_1349 or AP027764_1_554 or AP027764_1_881 | -
5,6-Dihydrothymine:NADP+ oxidoreductase | NADP + Dihydrothymine <=> H+ + NADPH + Thymine | cytosol | 1.3.1.2 | AP027764_1_1349 or AP027764_1_554 or AP027764_1_881 | -
5,6-Dihydrouracil amidohydrolase | H2O + Hydrouracil => H+ + 3-Ureidopropanoate | cytosol | 3.5.2.2 | AP027764_1_894 | -
N-Carbamoyl-beta-alanine amidohydrolase | H2O + 2 H+ + 3-Ureidopropanoate => CO2 + NH3 + beta-Alanine | cytosol | 3.5.1.6 | AP027764_1_3292 or AP027764_1_3587 | -
5,6-Dihydrothymine amidohydrolase | H2O + Dihydrothymine <=> H+ + 3-Ureidoisobutyrate | cytosol | 3.5.2.2 | AP027764_1_894 | -
3-Ureidoisobutyrate amidohydrolase | H2O + 2 H+ + 3-Ureidoisobutyrate => CO2 + NH3 + 3-Aminoisobutanoate | cytosol | 3.5.1.6 | AP027764_1_3292 or AP027764_1_3587 | -
3-Ureidoisobutyrate amidohydrolase | H2O + 2 H+ + 3-Ureidoisobutyrate => CO2 + NH3 + D-3-Amino-isobutanoate | cytosol | 3.5.1.6 | AP027764_1_3292 or AP027764_1_3587 | -
3-Ureidoisobutyrate amidohydrolase | H2O + 2 H+ + 3-Ureidoisobutyrate => CO2 + NH3 + L-3-Amino-isobutyrate | cytosol | 3.5.1.6 | AP027764_1_3292 or AP027764_1_3587 | -
5,6-dihydro-5-fluorouracil:NADP+ 5-oxidoreductase | H+ + NADPH + 5-FU <=> NADP + 5-Fluorodihydrouracil | cytosol | 1.3.1.2 | AP027764_1_1349 or AP027764_1_554 or AP027764_1_881 | -
5,6-dihydro-5-fluorouracil amidohydrolase | H2O + 5-Fluorodihydrouracil <=> H+ + 2-Fluoro-3-ureidopropionic acid | cytosol | 3.5.2.2 | AP027764_1_894 | -
alpha-fluoro-beta-ureidopropionic acid amidohydrolase | H2O + 2 H+ + 2-Fluoro-3-ureidopropionic acid => CO2 + NH3 + alpha-Fluoro-beta-alanine | cytosol | 3.5.1.6 | AP027764_1_3292 or AP027764_1_3587 | -

Genes: AP027764_1_3292, AP027764_1_3587, AP027764_1_1349, AP027764_1_554, AP027764_1_881, AP027764_1_894